Glycolysis / Gluconeogenesis in an organism or community that the file does not name
Subsystem of SRR9220405.asm1 (Gibbons-Lab/2021_microbiome_course_data), a genome-scale metabolic model of an organism or community that the file does not name. It holds 32 reactions and 61 genes.
The model file names no subsystems; reactions are grouped by the subsystem or pathway that their identifiers have in BiGG, VMH, KEGG or MetaCyc, so a group may be only a fragment of its pathway.

- H2O + Salicin 6-phosphate <=> 2-(Hydroxymethyl)phenol + D-Glucose 6-phosphate in the cytosol. 6-phospho-beta-glucosidase (EC 3.2.1.86), encoded by k141_126_84.
- D-Glucose 6-phosphate + H2O => D-Glucose + Phosphate in the cytosol. Glucose-6-phosphate phosphatase (EC 3.1.3.58, 3.1.3.9), encoded by k141_127_23 or k141_14_90 or k141_181_21.
- Alpha D-glucose <=> D-Glucose in the cytosol. GalMr_2, no gene assigned.
- ATP + D-Glucose => ADP + D-Glucose 6-phosphate + H+ in the cytosol. Hexokinase (D-glucose:ATP) (EC 2.7.1.1, 2.7.1.2), encoded by k141_14_9 or k141_184_199 or k141_61_24.
- D-Glucose 6-phosphate <=> D-Fructose 6-phosphate in the cytosol. Glucose-6-phosphate isomerase (EC 5.3.1.9), encoded by k141_59_21 or k141_71_92.
- D-Fructose 6-phosphate <=> Dihydroxyacetone + Glyceraldehyde 3-phosphate in the cytosol. Fructose 6-phosphate aldolase (EC 4.1.2), encoded by k141_121_117 or k141_181_24.
- D-Fructose 1,6-bisphosphate <=> Dihydroxyacetone phosphate + Glyceraldehyde 3-phosphate in the cytosol. Fructose-bisphosphate aldolase (EC 4.1.2.13), encoded by k141_126_58 or k141_172_161 or k141_176_27 or k141_176_28 or k141_184_124.
- Dihydroxyacetone phosphate <=> Glyceraldehyde 3-phosphate in the cytosol. Triose-phosphate isomerase (EC 5.3.1.1), encoded by k141_121_86 or k141_126_57.
- Glyceraldehyde 3-phosphate + NAD+ + Phosphate <=> 3-Phospho-D-glyceroyl phosphate + H+ + NADH in the cytosol. Glyceraldehyde-3-phosphate dehydrogenase (EC 1.2.1.12, 1.2.1.59), encoded by k141_126_56 or k141_172_167 or k141_18_108.
- 3-Phospho-D-glyceroyl phosphate + H+ + NADPH => Glyceraldehyde 3-phosphate + NADP+ + Phosphate in the cytosol. Glyceraldehyde-3-phosphate dehydrogenase (NAD(P)+) (phosphorylating) (EC 1.2.1.13, 1.2.1.59), encoded by k141_126_56 or k141_18_108.
- Glyceraldehyde 3-phosphate + H2O + NADP+ => 3-Phospho-D-glycerate + 2 H+ + NADPH in the cytosol. GD3P2, encoded by k141_110_54.
- 3-Phospho-D-glycerate + ATP <=> 3-Phospho-D-glyceroyl phosphate + ADP in the cytosol. Phosphoglycerate kinase (EC 2.7.2.3), encoded by k141_126_57.
- D-Glycerate 2-phosphate <=> 3-Phospho-D-glycerate in the cytosol. Phosphoglycerate mutase (EC 5.4.2.1, 5.4.2.11, 5.4.2.12), encoded by k141_105_42 or k141_138_22 or k141_35_51.
- Beta D glucose 6 phosphate <=> D-Fructose 6-phosphate in the cytosol. Glucose 6 phosphate isomerase (EC 5.3.1.9), encoded by k141_59_21.
- ATP + D-Fructose 6-phosphate => ADP + D-Fructose 1,6-bisphosphate + H+ in the cytosol. Phosphofructokinase (EC 2.7.1.11), encoded by k141_121_83 or k141_172_112 or (k141_121_83 and k141_172_112).
- D-Fructose 1,6-bisphosphate + H2O => D-Fructose 6-phosphate + Phosphate in the cytosol. Fructose-bisphosphatase (EC 3.1.3.11), encoded by k141_0_85 or k141_121_92 or k141_126_48 or k141_30_41 or k141_30_54 or k141_95_33.
- Alpha-D-glucose 6 phosphate <=> D-Fructose 6-phosphate in the cytosol. Glucose-6-phosphateisomerase,glycosome, encoded by k141_59_21.
- Ethanol + NADP+ <=> Acetaldehyde + H+ + NADPH in the cytosol. Alcohol dehydrogenase (ethanol, NADP) (EC 1.1.1.1, 1.1.1.184, 1.1.1.2, 1.1.1.21, 1.1.1.71), encoded by k141_0_97 or k141_175_160 or k141_184_7 or k141_33_16.
- D-Glycerate 2-phosphate <=> H2O + Phosphoenolpyruvate in the cytosol. Enolase (EC 4.2.1.11), encoded by k141_126_217.
- ADP + H+ + Phosphoenolpyruvate => ATP + Pyruvate in the cytosol. Pyruvate kinase (EC 2.7.1.40), encoded by k141_115_1 or k141_172_244 or k141_172_65.
- L-Lactate + NAD+ <=> H+ + NADH + Pyruvate in the cytosol. L-lactate dehydrogenase (EC 1.1.1.27), encoded by k141_184_213 or k141_41_60.
- CoA + NAD+ + Pyruvate => Acetyl-CoA + CO2 + NADH in the cytosol. Pyruvate dehydrogenase (EC 1.2.1.51, 1.2.4.1, 1.8.1.4, 2.3.1.12), encoded by k141_138_140 or (k141_128_26 and k141_138_138) or (k141_138_139 and k141_138_140) or (k141_138_139 and k141_175_184) or (k141_128_26 and k141_138_138 and k141_175_184) or (k141_138_138 and k141_138_139 and k141_138_140).
- CoA + 2 Oxidized ferredoxin + Pyruvate => Acetyl-CoA + CO2 + 2 Reduced ferredoxin + H+ in the cytosol. Pyruvate-ferredoxin oxidoreductase (EC 1.2.7.1, 1.2.7.11), encoded by k141_18_87.
- ATP + H2O + Pyruvate => AMP + 2 H+ + Phosphoenolpyruvate + Phosphate in the cytosol. Phosphoenolpyruvate synthase (EC 2.7.9.2), encoded by k141_172_92.
- D-Glucose 1-phosphate + H2O => D-Glucose + Phosphate in the cytosol. Glucose-1-phosphatase (EC 3.1.3.10), encoded by k141_121_14 or k141_14_90 or k141_95_33.
- D-Glucose 1-phosphate + H2O => D-Glucose + Phosphate in the periplasm. Glucose-1-phosphatase (EC 3.1.3.10), encoded by k141_145_74 or k141_175_111.
- Dihydrolipolprotein H2S2X + NAD+ => H+ + Lipoylprotein S2X + NADH in the cytosol. Glycine-cleavage complex (EC 1.8.1.4), encoded by k141_138_140 or k141_175_184 or (k141_121_132 and k141_138_140) or (k141_126_82 and k141_126_83 and k141_138_140).
- ATP + D-Glucose 1-phosphate + H+ => ADPglucose + Diphosphate in the cytosol. Glucose-1-phosphate adenylyltransferase (EC 2.7.7.27), encoded by k141_49_1 or k141_78_121.
- ATP + Alpha D-glucose => ADP + Alpha-D-glucose 6 phosphate + H+ in the cytosol. Glucokinase/hexokinase (glc-A), encoded by k141_61_24.
- GTP + Oxaloacetate => CO2 + GDP + Phosphoenolpyruvate in the cytosol. Phosphoenolpyruvate carboxykinase (GTP) (EC 4.1.1.32), encoded by k141_78_154.
- Glycogen C6H10O5 => Branching glycogen in the cytosol. 1,4-alpha-glucan branching enzyme (glycogen -> bglycogen) (EC 2.4.1.18), encoded by k141_78_119.
- Branching glycogen => Glycogen C6H10O5 in the cytosol. Glycogen debranching enzyme (bglycogen -> glycogen) (EC 2.4.1.18), encoded by k141_78_120.

Genes: k141_126_84, k141_0_97, k141_175_160, k141_184_7, k141_33_16, k141_126_217, k141_121_117, k141_181_24, k141_126_58, k141_172_161, k141_176_27, k141_176_28, k141_184_124, k141_0_85, k141_121_92, k141_126_48, k141_30_41, k141_30_54, k141_95_33, k141_121_14, k141_14_90, k141_145_74, k141_175_111, k141_59_21, k141_127_23, k141_181_21, k141_126_56, k141_172_167, k141_18_108, k141_138_140, k141_175_184, k141_121_132, k141_126_82, k141_126_83, k141_110_54, k141_78_119, k141_78_120, k141_49_1, k141_78_121, k141_61_24, k141_14_9, k141_184_199, k141_184_213, k141_41_60, k141_128_26, k141_138_138, k141_138_139, k141_78_154, k141_121_83, k141_172_112, k141_71_92, k141_126_57, k141_105_42, k141_138_22, k141_35_51, k141_18_87, k141_172_92, k141_115_1, k141_172_244, k141_172_65, k141_121_86